Fructose and mannose metabolism - Acinetobacter baumannii MDR-ZJ06
KEGG pathway abz00051
Organism: Acinetobacter baumannii MDR-ZJ06 (Prokaryotes > Bacteria > other Gammaproteobacteria > Acinetobacter)
The steps and any description are KEGG's general ones. This genome's genes are matched to them by orthology.
Class: Metabolism > Carbohydrate metabolism

## Reactions
- D-Mannose 6-phosphate <=> D-Mannose 1-phosphate (R01818, EC 5.4.2.8). Catalysed by phosphomannomutase: ABZJ_00097; phosphomannomutase / phosphoglucomutase: ABZJ_00878.
- D-Fructose 1,6-bisphosphate => D-Fructose 6-phosphate. D-Fructose 1,6-bisphosphate + H2O <=> D-Fructose 6-phosphate + Orthophosphate (R00762, EC 3.1.3.11). Catalysed by fructose-1,6-bisphosphatase I: ABZJ_03023.
- D-Fructose 1,6-bisphosphate <=> D-Glyceraldehyde 3-phosphate. D-Fructose 1,6-bisphosphate <=> Glycerone phosphate + D-Glyceraldehyde 3-phosphate (R01068, EC 4.1.2.13). Catalysed by fructose-bisphosphate aldolase, class II: ABZJ_01754.
- D-Glyceraldehyde 3-phosphate <=> Glycerone phosphate (R01015, EC 5.3.1.1). Catalysed by triosephosphate isomerase (TIM): ABZJ_00374.
- D-Fructose 1-phosphate <=> Glycerone phosphate + D-Glyceraldehyde (R02568, EC 4.1.2.13). Catalysed by fructose-bisphosphate aldolase, class II: ABZJ_01754.
- D-Fructose 1-phosphate => D-Fructose 1,6-bisphosphate. ATP + D-Fructose 1-phosphate <=> ADP + D-Fructose 1,6-bisphosphate (R13203, EC 2.7.1.56). Catalysed by 1-phosphofructokinase: pfkB (ABZJ_02243).
- D-Fructose => D-Fructose 1-phosphate. Protein N(pi)-phospho-L-histidine + D-Fructose <=> Protein histidine + D-Fructose 1-phosphate (R03232, EC 2.7.1.202). Catalysed by fructose PTS system EIIBC or EIIC component: ABZJ_02244.
- L-Fuculose 1-phosphate => (S)-Lactaldehyde + Glycerone phosphate. L-Fuculose 1-phosphate <=> Glycerone phosphate + (S)-Lactaldehyde (R02262, EC 4.1.2.17). Catalysed by L-fuculose-phosphate aldolase: ABZJ_00227.
